Fructose and mannose metabolism in Lactococcus lactis
Subsystem of 1358.0 (lanl/friendlyNets), a genome-scale metabolic model of Lactococcus lactis. It holds 4 reactions and 3 genes.
The model file names no subsystems; reactions are grouped by the subsystem or pathway that their identifiers have in BiGG, VMH, KEGG or MetaCyc, so a group may be only a fragment of its pathway.

1. Protein-N(pai)-phosphohistidine:sugar N(pai)-phosphotransferase (rxn06578_c0), EC 2.7.1.69
   L-Sorbose + Protein N-pros-phosphohistidine ⇌ L-Sorbose 1P + Protein histidine  (cytosol)
   Genes: WP_057720129.1

2. ATP:D-fructose-1-phosphate 6-phosphotransferase (rxn01492_c0), EC 2.7.1.56
   ATP + D-fructose-1-phosphate → ADP + H+ + D-fructose-1,6-bisphosphate  (cytosol)
   Genes: WP_058211991.1

3. D-Fructose 1-phosphate D-glyceraldehyde-3-phosphate-lyase (rxn01870_c0), EC 4.1.2.13
   D-fructose-1-phosphate ⇌ D-Glyceraldehyde + Glycerone-phosphate  (cytosol)
   Genes: WP_003131457.1

4. ATP:D-fructose 6-phosphotransferase (rxn15081_c0), EC 2.7.1.1, 2.7.1.4
   ATP + D-Fructose → 6-O-phosphonato-beta-D-fructofuranose + ADP + H+  (cytosol)

Genes: WP_057720129.1, WP_058211991.1, WP_003131457.1